kojibiose degradation in an organism or community that the file does not name
Subsystem of MGYG000316747.gff (ParkinsonLab/ChickenGIT_modeling), a genome-scale metabolic model of an organism or community that the file does not name. It holds 3 reactions and 1 gene.

1. 2-alpha-D-glucosyl-D-glucose:phosphate beta-D-glucosyltransferase (rxn05025_c0), EC 2.4.1.230
   Phosphate + 2-alpha-D-Glucosyl-D-glucose -> D-Glucose + beta-D-Glucose 1-phosphate  (cytosol)
   Genes: MGYG000316747_8_18763_20940

2. 2-alpha-D-glucosyl-D-glucose:phosphate beta-D-glucosyltransferase (rxn15664_c0), EC 2.4.1.230
   Phosphate + 2-alpha-D-Glucosyl-D-glucose -> beta-D-Glucose + beta-D-Glucose 1-phosphate  (cytosol)
   Genes: MGYG000316747_8_18763_20940

3. 2-alpha-D-glucosyl-D-glucose:phosphate beta-D-glucosyltransferase (rxn15665_c0), EC 2.4.1.230
   Phosphate + 2-alpha-D-Glucosyl-D-glucose -> beta-D-Glucose 1-phosphate + ALPHA-D-GLUCOSE  (cytosol)
   Genes: MGYG000316747_8_18763_20940